Biosynthesis of antibiotics in Yarrowia lipolytica CLIB122 (part 3 of 3)
Subsystem of matlab_r5 (LabFisUFV/lista-GEM), a genome-scale metabolic model of Yarrowia lipolytica CLIB122. It holds 279 reactions and 200 genes.

188. ornithine carbamoyltransferase, EC 2.1.3.3
   carbamoyl phosphate + ornithine -> H+ + L-citrulline + phosphate  (cytoplasm)
   Genes: YALI0D14894g
   Note: Reaction included due to orthology and bidirectional BLAST with S. cerevisiae gene, added by getModelFromHomology

189. argininosuccinate synthase, EC 6.3.4.5
   ATP + L-aspartate + L-citrulline <-> (N(omega)-L-arginino)succinic acid + AMP + diphosphate + H+  (cytoplasm)
   Note: Identified by MENECO to produce biomass components

190. ornithine decarboxylase, EC 4.1.1.17
   H+ + ornithine -> carbon dioxide + putrescine  (cytoplasm)
   Genes: YALI0B11330g
   Note: Reaction included due to bidirectional BLAST with S. cerevisiae gene, added by getModelFromHomology

191. mitochondrial alcohol dehydrogenase, EC 1.1.1.1
   acetaldehyde + H+ + NADH -> ethanol + NAD  (mitochondrion)
   Genes: YALI0A15147g or YALI0A16379g or YALI0D25630g or YALI0E07766g or YALI0E17787g
   Note: Reaction included due to orthology with S. cerevisiae gene, added by getModelFromHomology

192. aldehyde dehydrogenase (2-methylbutanol, NAD), EC 1.1.1.1
   2-methylbutanal + H+ + NADH -> 2-methylbutanol + NAD  (mitochondrion)
   Genes: YALI0A15147g or YALI0A16379g or YALI0D25630g or YALI0E07766g or YALI0E17787g
   Note: Reaction included due to orthology with S. cerevisiae gene, added by getModelFromHomology

193. aldehyde dehydrogenase (2-phenylethanol, NAD), EC 1.1.1.-, 1.1.1.1, 1.1.1.284
   H+ + NADH + phenylacetaldehyde -> 2-phenylethanol + NAD  (cytoplasm)
   Genes: YALI0A15147g or YALI0A16379g or YALI0D25630g or YALI0E07766g or YALI0E17787g or YALI0F09603g
   Note: Reaction included due to orthology with S. cerevisiae gene, added by getModelFromHomology

194. aldehyde dehydrogenase (2-phenylethanol, NAD), EC 1.1.1.1
   H+ + NADH + phenylacetaldehyde -> 2-phenylethanol + NAD  (mitochondrion)
   Genes: YALI0A15147g or YALI0A16379g or YALI0D25630g or YALI0E07766g or YALI0E17787g
   Note: Reaction included due to orthology with S. cerevisiae gene, added by getModelFromHomology

195. aldehyde dehydrogenase (acetylaldehyde, NAD), EC 1.2.1.5
   acetaldehyde + H2O + NAD -> acetate + 2 H+ + NADH  (mitochondrion)
   Genes: YALI0C03025g or YALI0D07942g or YALI0E00264g or YALI0F04444g
   Note: Reaction included due to orthology with S. cerevisiae gene, added by getModelFromHomology

196. aldehyde dehydrogenase (indole-3-acetaldehyde, NAD), EC 1.2.1.5
   H2O + indol-3-ylacetaldehyde + NAD -> 2 H+ + indole-3-acetate + NADH  (mitochondrion)
   Genes: YALI0C03025g or YALI0D07942g or YALI0E00264g or YALI0F04444g
   Note: Reaction included due to orthology with S. cerevisiae gene, added by getModelFromHomology

197. aldehyde dehydrogenase (isoamyl alcohol, NAD), EC 1.1.1.1
   3-methylbutanal + H+ + NADH -> isoamylol + NAD  (mitochondrion)
   Genes: YALI0A15147g or YALI0A16379g or YALI0D25630g or YALI0E07766g or YALI0E17787g
   Note: Reaction included due to orthology with S. cerevisiae gene, added by getModelFromHomology

198. aldehyde dehydrogenase (isobutyl alcohol, NAD), EC 1.1.1.1
   H+ + isobutyraldehyde + NADH -> isobutanol + NAD  (mitochondrion)
   Genes: YALI0A15147g or YALI0A16379g or YALI0D25630g or YALI0E07766g or YALI0E17787g
   Note: Reaction included due to orthology with S. cerevisiae gene, added by getModelFromHomology

199. aldehyde dehydrogenase (tryptophol, NAD), EC 1.1.1.1
   H+ + indol-3-ylacetaldehyde + NADH -> NAD + tryptophol  (mitochondrion)
   Genes: YALI0A15147g or YALI0A16379g or YALI0D25630g or YALI0E07766g or YALI0E17787g
   Note: Reaction included due to orthology with S. cerevisiae gene, added by getModelFromHomology

200. Aminobutyraldehyde dehydrogenase, EC 1.2.1.5
   4-aminobutanal + H2O + NAD -> gamma-aminobutyrate + 2 H+ + NADH  (mitochondrion)
   Genes: YALI0C03025g or YALI0D07942g or YALI0E00264g or YALI0F04444g

201. aspartate kinase, EC 2.7.2.4
   ATP + L-aspartate -> 4-phospho-L-aspartate + ADP  (cytoplasm)
   Genes: YALI0D11704g
   Note: Reaction included due to orthology and bidirectional BLAST with S. cerevisiae gene, added by getModelFromHomology

202. aspartate-semialdehyde dehydrogenase, EC 1.2.1.11
   4-phospho-L-aspartate + H+ + NADPH -> L-aspartate 4-semialdehyde + NADP(+) + phosphate  (cytoplasm)
   Genes: YALI0D13596g
   Note: Reaction included due to orthology and bidirectional BLAST with S. cerevisiae gene, added by getModelFromHomology

203. homoserine dehydrogenase (NADH), EC 1.1.1.3
   H+ + L-aspartate 4-semialdehyde + NADH -> L-homoserine + NAD  (cytoplasm)
   Genes: YALI0D01089g
   Note: Reaction included due to orthology and bidirectional BLAST with S. cerevisiae gene, added by getModelFromHomology

204. homoserine dehydrogenase (NADP), EC 1.1.1.3
   H+ + L-aspartate 4-semialdehyde + NADPH -> L-homoserine + NADP(+)  (cytoplasm)
   Genes: YALI0D01089g
   Note: Reaction included due to orthology and bidirectional BLAST with S. cerevisiae gene, added by getModelFromHomology

205. C-s24 sterol reductase, EC 1.3.1.71
   ergosta-5,7,22,24(28)-tetraen-3beta-ol + H+ + NADPH -> ergosterol + NADP(+)  (endoplasmic reticulum)
   Genes: YALI0D19206g
   Note: Reaction included due to orthology and bidirectional BLAST with S. cerevisiae gene, added by getModelFromHomology

206. CAAX farnesyltransferase, EC 2.5.1.58
   4-hydroxybenzoate + nonaprenyl diphosphate <-> diphosphate + 2 H+ + nonaprenyl 4-hydroxybenzoate  (cytoplasm)
   Genes: YALI0D14762g and YALI0B16126g
   Note: Reaction included due to orthology with S. cerevisiae gene, added by getModelFromHomology

207. catalase, EC 1.11.1.6
   2 hydrogen peroxide -> 2 H2O + oxygen  (cytoplasm)
   Genes: YALI0E34265g or YALI0E34749g or YALI0F30987g

208. catalase, EC 1.11.1.6
   2 hydrogen peroxide -> 2 H2O + oxygen  (peroxisome)
   Genes: YALI0E34265g or YALI0E34749g or YALI0F30987g

209. citrate to cis-aconitate(3-), cytoplasmic, EC 4.2.1.3
   citrate <-> cis-aconitate + H2O  (cytoplasm)
   Genes: YALI0D09361g or YALI0E14949g

210. cis-aconitate(3-) to isocitrate, EC 4.2.1.3
   cis-aconitate + H2O <-> isocitrate  (cytoplasm)
   Genes: YALI0D09361g or YALI0E14949g

211. cysteine synthase, EC 2.5.1.47, 2.5.1.49
   hydrogen sulfide + O-acetyl-L-serine -> acetate + H+ + L-cysteine  (cytoplasm)
   Genes: YALI0D25168g
   Note: Reaction included due to orthology and bidirectional BLAST with S. cerevisiae gene, added by getModelFromHomology

212. formaldehyde dehydrogenase, EC 1.1.1.-, 1.1.1.1, 1.1.1.284
   formaldehyde + glutathione + NAD -> H+ + NADH + S-formylglutathione  (cytoplasm)
   Genes: YALI0F09603g
   Note: Reaction included due to orthology and bidirectional BLAST with S. cerevisiae gene, added by getModelFromHomology

213. hexokinase (D-fructose:ATP), EC 2.7.1.1
   ATP + D-fructose -> ADP + D-fructose 6-phosphate + H+  (cytoplasm)
   Genes: YALI0B22308g
   Note: Reaction included due to bidirectional BLAST with S. cerevisiae gene, added by getModelFromHomology

214. hexokinase (D-glucose:ATP), EC 2.7.1.1, 2.7.1.2
   ATP + D-glucose -> ADP + D-glucose 6-phosphate + H+  (cytoplasm)
   Genes: YALI0B22308g or YALI0E15488g
   Note: Reaction included due to bidirectional BLAST with S. cerevisiae gene, added by getModelFromHomology

215. myo-inositol-1-phosphate synthase, EC 5.5.1.4
   D-glucose 6-phosphate -> 1D-myo-inositol 1-phosphate  (cytoplasm)
   Genes: YALI0B04312g
   Note: Reaction included due to orthology and bidirectional BLAST with S. cerevisiae gene, added by getModelFromHomology

216. phosphoglucomutase, EC 5.4.2.2
   D-glucose 6-phosphate <-> D-glucose 1-phosphate  (cytoplasm)
   Genes: YALI0E02090g
   Note: Reaction included due to orthology and bidirectional BLAST with S. cerevisiae gene, added by getModelFromHomology

217. UTP-glucose-1-phosphate uridylyltransferase, EC 2.7.7.9
   D-glucose 1-phosphate + H+ + UTP <-> diphosphate + UDP-D-glucose  (cytoplasm)
   Genes: YALI0A02310g
   Note: Reaction included due to orthology and bidirectional BLAST with S. cerevisiae gene, added by getModelFromHomology

218. UDPglucose 4-epimerase, EC 5.1.3.2, 5.1.3.3
   UDP-D-glucose <-> UDP-D-galactose  (cytoplasm)
   Genes: YALI0E26829g
   Note: Reaction included due to orthology and bidirectional BLAST with S. cerevisiae gene, added by getModelFromHomology

219. hexokinase (D-mannose:ATP), EC 2.7.1.1
   ATP + D-mannose -> ADP + D-mannose 6-phosphate + H+  (cytoplasm)
   Genes: YALI0B22308g
   Note: Reaction included due to bidirectional BLAST with S. cerevisiae gene, added by getModelFromHomology

220. phosphomannomutase, EC 5.4.2.8
   D-mannose 1-phosphate <-> D-mannose 6-phosphate  (cytoplasm)
   Genes: YALI0D13112g
   Note: Reaction included due to bidirectional BLAST with S. cerevisiae gene, added by getModelFromHomology

221. isocitrate dehydrogenase (NADP+), peroxisomal, EC 1.1.1.42
   isocitrate + NADP(+) -> 2-oxoglutarate + carbon dioxide + NADPH  (peroxisome)
   Genes: YALI0F04095g
   Note: Reaction included due to orthology and bidirectional BLAST with S. cerevisiae gene, added by getModelFromHomology

222. aspartate transaminase, EC 2.6.1.1
   2-oxoglutarate + L-aspartate <-> L-glutamate + oxaloacetate  (peroxisome)
   Genes: YALI0B02178g or YALI0F29337g
   Note: Reaction included due to bidirectional BLAST with S. cerevisiae gene, added by getModelFromHomology

223. tyrosine transaminase, EC 2.6.1.1
   3-(4-hydroxyphenyl)pyruvate + L-glutamate -> 2-oxoglutarate + L-tyrosine  (peroxisome)
   Genes: YALI0B02178g or YALI0F29337g
   Note: Reaction included due to bidirectional BLAST with S. cerevisiae gene, added by getModelFromHomology

224. L-erythro-4-hydroxyglutamate:2-oxoglutarate aminotransferase, EC 2.6.1.1
   2-oxoglutarate + erythro-4-hydroxy-L-glutamic acid -> 4-hydroxy-2-oxoglutarate + L-glutamate  (peroxisome)
   Genes: YALI0B02178g or YALI0F29337g
   Note: Reaction included due to bidirectional BLAST with S. cerevisiae gene, added by getModelFromHomology

225. malate dehydrogenase, peroxisomal, EC 1.1.1.37
   (S)-malate + NAD <-> H+ + NADH + oxaloacetate  (peroxisome)
   Genes: YALI0D16753g or YALI0E14190g
   Note: Reaction included due to bidirectional BLAST with S. cerevisiae gene, added by getModelFromHomology

226. itaconate-CoA ligase (ADP-forming), EC 6.2.1.5
   ATP + coenzyme A + itaconate <-> ADP + itaconyl-CoA + phosphate  (mitochondrion)
   Genes: YALI0D04741g and YALI0E24013g
   Note: Reaction included due to orthology and bidirectional BLAST with S. cerevisiae gene, added by getModelFromHomology

227. L-allo-threonine aldolase, EC 4.1.2.48
   L-allothreonine -> acetaldehyde + L-glycine  (cytoplasm)
   Genes: YALI0A21417g
   Note: Reaction included due to orthology and bidirectional BLAST with S. cerevisiae gene, added by getModelFromHomology

228. L-hydroxyproline reductase (NADP), EC 1.5.1.2
   1-pyrroline-3-hydroxy-5-carboxylic acid + 2 H+ + NADPH -> L-proline + NADP(+)  (cytoplasm)
   Genes: YALI0B14399g
   Note: Reaction included due to orthology with S. cerevisiae gene, added by getModelFromHomology

229. L-threonine deaminase, EC 4.3.1.17, 4.3.1.19
   L-threonine -> 2-oxobutanoate + ammonium  (cytoplasm)
   Genes: YALI0E10307g
   Note: Reaction included due to bidirectional BLAST with S. cerevisiae gene, added by getModelFromHomology

230. L-threonine deaminase, EC 4.3.1.19
   L-threonine -> 2-oxobutanoate + ammonium  (mitochondrion)
   Genes: YALI0D02497g
   Note: Reaction included due to orthology and bidirectional BLAST with S. cerevisiae gene, added by getModelFromHomology

231. 2-aceto-2-hydroxybutanoate synthase, EC 2.2.1.6
   2-oxobutanoate + H+ + pyruvate -> (S)-2-acetyl-2-hydroxybutanoate + carbon dioxide  (mitochondrion)
   Genes: YALI0C00253g or (YALI0C09636g and YALI0C00253g)
   Note: Reaction included due to orthology and bidirectional BLAST with S. cerevisiae gene, added by getModelFromHomology, manual curated grRules

232. ketol-acid reductoisomerase (2-aceto-2-hydroxybutanoate), EC 1.1.1.86
   (S)-2-acetyl-2-hydroxybutanoate + H+ + NADPH -> (2R,3R)-2,3-dihydroxy-3-methylpentanoate + NADP(+)  (mitochondrion)
   Genes: YALI0D03135g
   Note: Reaction included due to orthology and bidirectional BLAST with S. cerevisiae gene, added by getModelFromHomology

233. dihydroxy-acid dehydratase (2,3-dihydroxy-3-methylpentanoate), EC 4.2.1.9
   (2R,3R)-2,3-dihydroxy-3-methylpentanoate -> (S)-3-methyl-2-oxopentanoate + H2O  (mitochondrion)
   Genes: YALI0C23408g
   Note: Reaction included due to orthology and bidirectional BLAST with S. cerevisiae gene, added by getModelFromHomology

234. lanosterol synthase, EC 5.4.99.7
   (S)-2,3-epoxysqualene -> lanosterol  (cytoplasm)
   Genes: YALI0F04378g
   Note: Reaction included due to bidirectional BLAST with S. cerevisiae gene, added by getModelFromHomology

235. cytochrome P450 lanosterol 14-alpha-demethylase (NADP), EC 1.14.13.70, 1.6.2.4
   2 H+ + lanosterol + 3 NADPH + 3 oxygen -> 4,4-dimethyl-5alpha-cholesta-8,14,24-trien-3beta-ol + formate + 4 H2O + 3 NADP(+)  (cytoplasm)
   Genes: YALI0B05126g and YALI0D04422g
   Note: Reaction included due to bidirectional BLAST with S. cerevisiae gene, added by getModelFromHomology

236. C-14 sterol reductase, EC 1.3.1.70
   4,4-dimethyl-5alpha-cholesta-8,14,24-trien-3beta-ol + H+ + NADPH -> 14-demethyllanosterol + NADP(+)  (cytoplasm)
   Genes: YALI0B23298g
   Note: Reaction included due to orthology and bidirectional BLAST with S. cerevisiae gene, added by getModelFromHomology

237. C-4 sterol methyl oxidase (4,4-dimethylzymosterol), EC 1.14.13.72
   14-demethyllanosterol + 3 H+ + 3 NADPH + 3 oxygen -> 4beta-methylzymosterol-4alpha-carboxylic acid + 4 H2O + 3 NADP(+)  (cytoplasm)
   Genes: YALI0F11297g
   Note: Reaction included due to bidirectional BLAST with S. cerevisiae gene, added by getModelFromHomology

238. C-3 sterol dehydrogenase (4-methylzymosterol), EC 1.1.1.170
   4beta-methylzymosterol-4alpha-carboxylic acid + NAD -> 3-dehydro-4-methylzymosterol + carbon dioxide + H+ + NADH  (cytoplasm)
   Genes: YALI0C22165g
   Note: Reaction included due to orthology and bidirectional BLAST with S. cerevisiae gene, added by getModelFromHomology

239. C-3 sterol keto reductase (4-methylzymosterol), EC 1.1.1.270
   3-dehydro-4-methylzymosterol + H+ + NADPH -> 4alpha-methylzymosterol + NADP(+)  (cytoplasm)
   Genes: YALI0B17644g
   Note: Reaction included due to orthology and bidirectional BLAST with S. cerevisiae gene, added by getModelFromHomology

240. C-4 methyl sterol oxidase, EC 1.14.13.72
   4alpha-methylzymosterol + H+ + NADPH + oxygen -> H2O + NADP(+) + zymosterol intermediate 1a  (cytoplasm)
   Genes: YALI0F11297g
   Note: Reaction included due to bidirectional BLAST with S. cerevisiae gene, added by getModelFromHomology

241. C-4 methyl sterol oxidase, EC 1.14.13.72
   H+ + NADPH + oxygen + zymosterol intermediate 1a -> 2 H2O + NADP(+) + zymosterol intermediate 1b  (cytoplasm)
   Genes: YALI0F11297g
   Note: Reaction included due to bidirectional BLAST with S. cerevisiae gene, added by getModelFromHomology

242. C-4 methyl sterol oxidase, EC 1.14.13.72
   H+ + NADPH + oxygen + zymosterol intermediate 1b -> H2O + NADP(+) + zymosterol intermediate 1c  (cytoplasm)
   Genes: YALI0F11297g
   Note: Reaction included due to bidirectional BLAST with S. cerevisiae gene, added by getModelFromHomology

243. malonyl-CoA-ACP transacylase, EC 2.3.1.39
   ACP1 + malonyl-CoA <-> carboxyacetyl-ACP + coenzyme A  (mitochondrion)
   Genes: (YALI0F30679g and YALI0A19096g and YALI0C19624g and YALI0D14850g) or (YALI0D24629g and YALI0F29975g and YALI0E18590g)
   Note: Reaction curated in iYali4.0

244. nucleoside diphosphate kinase, EC 2.7.4.6
   ATP + dADP -> ADP + dATP  (cytoplasm)
   Genes: YALI0F09229g
   Note: Reaction included due to orthology with S. cerevisiae gene, added by getModelFromHomology

245. nucleoside diphosphate kinase, EC 2.7.4.6
   ATP + dCDP -> ADP + dCTP  (cytoplasm)
   Genes: YALI0F09229g
   Note: Reaction included due to orthology with S. cerevisiae gene, added by getModelFromHomology

246. nucleoside diphosphate kinase, EC 2.7.4.6
   ATP + dGDP -> ADP + dGTP  (cytoplasm)
   Genes: YALI0F09229g
   Note: Reaction included due to orthology with S. cerevisiae gene, added by getModelFromHomology

247. nucleoside diphosphate kinase, EC 2.7.4.6
   ATP + dTDP -> ADP + dTTP  (cytoplasm)
   Genes: YALI0F09229g
   Note: Reaction included due to orthology with S. cerevisiae gene, added by getModelFromHomology

248. nucleoside diphosphate kinase, EC 2.7.4.6
   ATP + GDP -> ADP + GTP  (cytoplasm)
   Genes: YALI0F09229g
   Note: Reaction included due to orthology with S. cerevisiae gene, added by getModelFromHomology

249. nucleoside diphosphate kinase, EC 2.7.4.6
   ATP + IDP -> ADP + ITP  (cytoplasm)
   Genes: YALI0F09229g
   Note: Reaction included due to orthology with S. cerevisiae gene, added by getModelFromHomology

250. nucleoside diphosphate kinase, EC 2.7.4.6
   ATP + dIDP <-> ADP + dITP  (cytoplasm)
   Genes: YALI0F09229g
   Note: Reaction included due to orthology with S. cerevisiae gene, added by getModelFromHomology

251. nucleoside diphosphate kinase, EC 2.7.4.6
   ATP + dUDP <-> ADP + dUTP  (cytoplasm)
   Genes: YALI0F09229g
   Note: Reaction included due to orthology with S. cerevisiae gene, added by getModelFromHomology

252. nucleoside-diphosphate kinase (ATP:UDP), EC 2.7.4.6
   ATP + UDP -> ADP + UTP  (cytoplasm)
   Genes: YALI0F09229g
   Note: Reaction included due to orthology with S. cerevisiae gene, added by getModelFromHomology

253. UDP-N-acetylglucosamine diphosphorylase, EC 2.7.7.23
   H+ + N-acetyl-alpha-D-glucosamine 1-phosphate + UTP <-> diphosphate + UDP-N-acetyl-alpha-D-glucosamine  (cytoplasm)
   Genes: YALI0E03146g
   Note: Reaction included due to orthology and bidirectional BLAST with S. cerevisiae gene, added by getModelFromHomology

254. phosphoacetylglucosamine mutase, EC 5.4.2.3
   N-acetyl-D-glucosamine 6-phosphate <-> N-acetyl-alpha-D-glucosamine 1-phosphate  (cytoplasm)
   Genes: YALI0E29579g
   Note: Reaction included due to orthology and bidirectional BLAST with S. cerevisiae gene, added by getModelFromHomology

255. phosphoribosyl amino imidazolesuccinocarbozamide synthetase, EC 6.3.2.6
   ATP + L-aspartate + phosphoribosyl-carboxy-aminoimidazole -> 5'-phosphoribosyl-4-(N-succinocarboxamide)-5-aminoimidazole + ADP + H+ + phosphate  (cytoplasm)
   Genes: YALI0E33033g
   Note: Reaction included due to orthology and bidirectional BLAST with S. cerevisiae gene, added by getModelFromHomology

256. adenylosuccinate lyase (AICAR), EC 4.3.2.2
   5'-phosphoribosyl-4-(N-succinocarboxamide)-5-aminoimidazole -> AICAR + fumarate  (cytoplasm)
   Genes: YALI0B17402g
   Note: Reaction included due to orthology and bidirectional BLAST with S. cerevisiae gene, added by getModelFromHomology

257. proline oxidase (NAD), EC 1.5.5.2
   FAD + L-proline -> 1-pyrroline-5-carboxylate + FADH2  (mitochondrion)
   Genes: YALI0B09625g
   Note: Reaction included due to orthology with S. cerevisiae gene, added by getModelFromHomology

258. pyrroline-5-carboxylate reductase, EC 1.5.1.2
   1-pyrroline-5-carboxylate + 2 H+ + NADPH -> L-proline + NADP(+)  (cytoplasm)
   Genes: YALI0B14399g
   Note: Reaction included due to orthology with S. cerevisiae gene, added by getModelFromHomology

259. pyruvate dehydrogenase, EC 1.2.4.1, 1.8.1.4, 2.3.1.12
   coenzyme A + NAD + pyruvate -> acetyl-CoA + carbon dioxide + NADH  (mitochondrion)
   Genes: YALI0E27005g and YALI0F20702g and YALI0D20768g and YALI0B09845g and YALI0D23683g
   Note: Reaction included due to orthology and bidirectional BLAST with S. cerevisiae gene, added by getModelFromHomology, manual curated grRules

260. squalene epoxidase (NAD), EC 1.14.14.17
   H+ + NADH + oxygen + squalene -> (S)-2,3-epoxysqualene + H2O + NAD  (endoplasmic reticulum)
   Genes: YALI0E15730g
   Note: Reaction included due to orthology and bidirectional BLAST with S. cerevisiae gene, added by getModelFromHomology

261. squalene epoxidase (NADP), EC 1.14.14.17
   H+ + NADPH + oxygen + squalene -> (S)-2,3-epoxysqualene + H2O + NADP(+)  (endoplasmic reticulum)
   Genes: YALI0E15730g
   Note: Reaction included due to orthology and bidirectional BLAST with S. cerevisiae gene, added by getModelFromHomology

262. sulfate adenylyltransferase, EC 2.7.7.4
   ATP + H+ + sulphate -> 5'-adenylyl sulfate + diphosphate  (cytoplasm)
   Genes: YALI0B08184g
   Note: Reaction included due to orthology and bidirectional BLAST with S. cerevisiae gene, added by getModelFromHomology

263. tetrahydrofolate aminomethyltransferase, EC 1.4.4.2, 1.8.1.4, 2.1.2.10
   5,10-methenyl-THF + H2O -> 5-formyltetrahydrofolic acid + H+  (mitochondrion)
   Genes: YALI0E00242g and YALI0F02849g and YALI0D20768g and YALI0A09856g
   Note: Reaction included due to orthology and bidirectional BLAST with S. cerevisiae gene, added by getModelFromHomology, manual curated grRules

264. threonine aldolase, EC 4.1.2.48
   L-threonine -> acetaldehyde + L-glycine  (cytoplasm)
   Genes: YALI0A21417g
   Note: Reaction included due to orthology and bidirectional BLAST with S. cerevisiae gene, added by getModelFromHomology

265. 3-oxoacyl-ACP reductase (3-hydroxybutanoyl-ACP), EC 1.1.1.100
   H+ + NADPH + acetoacetyl-ACP -> NADP(+) + 3-hydroxybutanoyl-ACP  (mitochondrion)
   Genes: YALI0C19965g or YALI0D05929g or YALI0F29975g
   Note: Reaction included due to orthology with S. cerevisiae gene, added by getModelFromHomology

266. 3-oxoacyl-ACP reductase (3-hydroxyhexanoyl-ACP), EC 1.1.1.100
   H+ + NADPH + 3-oxo-hexanoyl-ACP -> NADP(+) + 3-hydroxyhexanoyl-ACP  (mitochondrion)
   Genes: YALI0C19965g or YALI0D05929g or YALI0F29975g
   Note: Reaction included due to orthology with S. cerevisiae gene, added by getModelFromHomology

267. 3-oxoacyl-ACP reductase (3-hydroxyoctanoyl-ACP), EC 1.1.1.100
   H+ + NADPH + 3-oxo-octanoyl-ACP -> NADP(+) + 3-hydroxyoctanoyl-ACP  (mitochondrion)
   Genes: YALI0C19965g or YALI0D05929g or YALI0F29975g
   Note: Reaction included due to orthology with S. cerevisiae gene, added by getModelFromHomology

268. acetyl-CoA C-acyltransferase (acetyl-CoA), EC 2.3.1.16
   coenzyme A + acetoacetyl-CoA -> 2 acetyl-CoA  (peroxisome)
   Genes: YALI0E18568g
   Note: Reaction included due to orthology and bidirectional BLAST with S. cerevisiae gene, added by getModelFromHomology

269. acetyl-CoA C-acyltransferase (butanoyl-CoA), EC 2.3.1.16
   coenzyme A + 3-oxohexanoyl-CoA -> acetyl-CoA + butanoyl-CoA  (peroxisome)
   Genes: YALI0E18568g
   Note: Reaction included due to orthology and bidirectional BLAST with S. cerevisiae gene, added by getModelFromHomology

270. acetyl-CoA C-acyltransferase (hexanoyl-CoA), EC 2.3.1.16
   coenzyme A + 3-oxooctanoyl-CoA -> acetyl-CoA + hexanoyl-CoA  (peroxisome)
   Genes: YALI0E18568g
   Note: Reaction included due to orthology and bidirectional BLAST with S. cerevisiae gene, added by getModelFromHomology

271. acetyl-CoA C-acyltransferase (stearoyl-CoA), EC 2.3.1.16
   coenzyme A + 3-oxoicosanoyl-CoA -> acetyl-CoA + stearoyl-CoA  (peroxisome)
   Genes: YALI0E18568g
   Note: Reaction included due to orthology and bidirectional BLAST with S. cerevisiae gene, added by getModelFromHomology

272. acetyl-CoA C-acyltransferase (icosanoyl-CoA), EC 2.3.1.16
   coenzyme A + 3-oxodocosanoyl-CoA -> acetyl-CoA + icosanoyl-CoA  (peroxisome)
   Genes: YALI0E18568g
   Note: Reaction included due to orthology and bidirectional BLAST with S. cerevisiae gene, added by getModelFromHomology

273. acetyl-CoA C-acyltransferase (docosanoyl-CoA), EC 2.3.1.16
   coenzyme A + 3-oxotetracosanoyl-CoA -> acetyl-CoA + docosanoyl-CoA  (peroxisome)
   Genes: YALI0E18568g
   Note: Reaction included due to orthology and bidirectional BLAST with S. cerevisiae gene, added by getModelFromHomology

274. acetyl-CoA C-acyltransferase (cis-tetradec-7-enoyl-CoA), EC 2.3.1.16
   coenzyme A + 3-oxo-cis-hexadec-9-enoyl-CoA -> acetyl-CoA + cis-tetradec-7-enoyl-CoA  (peroxisome)
   Genes: YALI0E18568g
   Note: Reaction included due to orthology and bidirectional BLAST with S. cerevisiae gene, added by getModelFromHomology

275. acetyl-CoA C-acyltransferase (cis-dodec-5-enoyl-CoA), EC 2.3.1.16
   coenzyme A + 3-oxo-cis-tetradec-7-enoyl-CoA -> acetyl-CoA + cis-dodec-5-enoyl-CoA  (peroxisome)
   Genes: YALI0E18568g
   Note: Reaction included due to orthology and bidirectional BLAST with S. cerevisiae gene, added by getModelFromHomology

276. acetyl-CoA C-acyltransferase (cis-dec-3-enoyl-CoA), EC 2.3.1.16
   coenzyme A + 3-oxo-cis-dodec-5-enoyl-CoA -> acetyl-CoA + cis-dec-3-enoyl-CoA  (peroxisome)
   Genes: YALI0E18568g
   Note: Reaction included due to orthology and bidirectional BLAST with S. cerevisiae gene, added by getModelFromHomology

277. acetyl-CoA C-acyltransferase (cis-hexadec-7-enoyl-CoA), EC 2.3.1.16
   coenzyme A + 3-oxo-cis-octadec-9-enoyl-CoA -> acetyl-CoA + cis-hexadec-7-enoyl-CoA  (peroxisome)
   Genes: YALI0E18568g
   Note: Reaction included due to orthology and bidirectional BLAST with S. cerevisiae gene, added by getModelFromHomology

278. acetyl-CoA C-acyltransferase (cis-tetradec-5-enoyl-CoA), EC 2.3.1.16
   coenzyme A + 3-oxo-cis-hexadec-7-enoyl-CoA -> acetyl-CoA + cis-tetradec-5-enoyl-CoA  (peroxisome)
   Genes: YALI0E18568g
   Note: Reaction included due to orthology and bidirectional BLAST with S. cerevisiae gene, added by getModelFromHomology

279. acetyl-CoA C-acyltransferase (cis-dodec-3-enoyl-CoA), EC 2.3.1.16
   coenzyme A + 3-oxo-cis-tetradec-5-enoyl-CoA -> acetyl-CoA + cis-dodec-3-enoyl-CoA  (peroxisome)
   Genes: YALI0E18568g
   Note: Reaction included due to orthology and bidirectional BLAST with S. cerevisiae gene, added by getModelFromHomology